Bacterial chemotaxis - Helicobacter pylori 2018
KEGG pathway hpw02030
Organism: Helicobacter pylori 2018 (Prokaryotes > Bacteria > Campylobacterota > Helicobacter)
Derived from the reference map by orthology, which does not show that the pathway is active here.
Class: Cellular Processes > Cell motility

[Interactions and regulation (reference wiring, genes placed by orthology)]
tlpA/hp2018_00912 [mcp]/hp2018_0111 [mcp] activates the complex of cheW + cheA.
cheA activates cheY and cheV1/cheV/cheV2 by phosphorylation.
cheY acts indirectly on the complex of fliN1/fliN2 + fliM + fliG.
The complex of fliN1/fliN2 + fliM + fliG acts indirectly on the complex of motA + motB.
fliN1/fliN2 inhibits cheY by dephosphorylation.
Dipeptide activates hp2018_0309 [dppA].

[Genes]
hp2018_00912: Methyl-accepting chemotaxis signal transduction protein [K03406]
tlpA (hp2018_0107): methyl-accepting chemotaxis protein [K03406]
hp2018_0111: Methyl-accepting chemotaxis protein [K03406]
hp2018_0309: Dipeptide-binding ABC transporter [K12368]
cheA (hp2018_1018): Signal transduction histidine kinase [K03407; EC 2.7.13.3]
cheW (hp2018_1019): Positive regulator of CheA protein [K03408]
cheY (hp2018_0387): Chemotaxis regulator [K03413]
cheV1 (hp2018_0604): Chemotaxis protein [K03415]
cheV (hp2018_0023): Chemotaxis protein [K03415]
cheV2 (hp2018_1017): Chemotaxis protein [K03415]
fliG (hp2018_0354): Flagellar motor switch protein [K02410]
fliM (hp2018_0423): Flagellar motor switch protein [K02416]
fliN1 (hp2018_0424): Flagellar motor switch protein [K02417]
fliN2 (hp2018_0573): Flagellar motor switch protein [K02417]
motA (hp2018_0797): Flagellar motor rotation protein [K02556]
motB (hp2018_0798): Flagellar motor rotation protein [K02557]
